Cardiolipin Biosynthesis CL(16:1(9Z)/22:5(7Z,10Z,13Z,16Z,19Z)/18:1(9Z)/20:4(5Z,8Z,11Z,14Z)) (SMP0211566)

Organism: Homo sapiens
Category: Metabolic

Description
Cardiolipin (CL) is an important component of the inner mitochondrial membrane where it constitutes about 20% of the total lipid composition. It is essential for the optimal function of numerous enzymes that are involved in mitochondrial energy metabolism (Wikipedia). Cardiolipin biosynthesis occurs mainly in the mitochondria, but there also exists an alternative synthesis route for CDP-diacylglycerol that takes place in the endoplasmic reticulum. This second route may supplement this pathway. All membrane-localized enzymes are coloured dark green in the image. First, dihydroxyacetone phosphate (or glycerone phosphate) from glycolysis is used by the cytosolic enzyme glycerol-3-phosphate dehydrogenase [NAD(+)] to synthesize sn-glycerol 3-phosphate. Second, the mitochondrial outer membrane enzyme glycerol-3-phosphate acyltransferase esterifies an acyl-group to the sn-1 position of sn-glycerol 3-phosphate to form 1-acyl-sn-glycerol 3-phosphate (lysophosphatidic acid or LPA). Third, the enzyme 1-acyl-sn-glycerol-3-phosphate acyltransferase converts LPA into phosphatidic acid (PA or 1,2-diacyl-sn-glycerol 3-phosphate) by esterifying an acyl-group to the sn-2 position of the glycerol backbone. PA is then transferred to the inner mitochondrial membrane to continue cardiolipin synthesis. Fourth, magnesium-dependent phosphatidate cytidylyltransferase catalyzes the conversion of PA into CDP-diacylglycerol. Fifth, CDP-diacylglycerol--glycerol-3-phosphate 3-phosphatidyltransferase synthesizes phosphatidylglycerophosphate (PGP). Sixth, phosphatidylglycerophosphatase and protein-tyrosine phosphatase dephosphorylates PGP to form phosphatidylglycerol (PG). Last, cardiolipin synthase catalyzes the synthesis of cardiolipin by transferring a phosphatidyl group from a second CDP-diacylglycerol to PG. It requires a divalent metal cation cofactor.

Reactions among these elements
1. Dihydroxyacetone phosphate + NADH => Glycerol 3-phosphate + NAD; enzyme: Glycerol-3-phosphate dehydrogenase [NAD(+)], cytoplasmic (GPD1)
2. LysoPA(16:1(9Z)/0:0) + Clupanodonoyl-CoA => PA(16:1(9Z)/22:5(7Z,10Z,13Z,16Z,19Z)) + Coenzyme A; enzyme: 1-Acyl-sn-glycerol-3-phosphate acyltransferase epsilon (AGPAT5)
3. Cytidine triphosphate + PA(16:1(9Z)/22:5(7Z,10Z,13Z,16Z,19Z)) => Pyrophosphate + CDP-DG(16:1(9Z)/22:5(7Z,10Z,13Z,16Z,19Z)); enzyme: Phosphatidate cytidylyltransferase 2 (CDS2)
4. CDP-DG(16:1(9Z)/22:5(7Z,10Z,13Z,16Z,19Z)) + Glycerol 3-phosphate => PGP(16:1(9Z)/22:5(7Z,10Z,13Z,16Z,19Z)) + Cytidine monophosphate; enzyme: CDP-diacylglycerol--glycerol-3-phosphate 3-phosphatidyltransferase, mitochondrial (PGS1)

Proteins
Glycerol-3-phosphate dehydrogenase [NAD(+)], cytoplasmic (GPD1, P21695); 1-Acyl-sn-glycerol-3-phosphate acyltransferase epsilon (AGPAT5, Q9NUQ2); Phosphatidate cytidylyltransferase 2 (CDS2, O95674); CDP-diacylglycerol--glycerol-3-phosphate 3-phosphatidyltransferase, mitochondrial (PGS1, Q32NB8); Phosphatidylglycerophosphatase and protein-tyrosine phosphatase 1 (PTPMT1, Q8WUK0); Cardiolipin synthase (CRLS1, Q9UJA2); Glycerol-3-phosphate acyltransferase

Genes in the diagram
GPAM

Metabolites
CDP-DG(16:1(9Z)/22:5(7Z,10Z,13Z,16Z,19Z)); CDP-DG(18:1(9Z)/20:4(5Z,8Z,11Z,14Z)); Clupanodonoyl-CoA; Coenzyme A; Cytidine monophosphate; Cytidine triphosphate; Dihydroxyacetone phosphate; Glycerol 3-phosphate; Hydrogen Ion; LysoPA(16:1(9Z)/0:0); NAD; NADH; PA(16:1(9Z)/22:5(7Z,10Z,13Z,16Z,19Z)); PG(16:0/16:0); PGP(16:1(9Z)/22:5(7Z,10Z,13Z,16Z,19Z)); Phosphate; Pyrophosphate; Water

References
PMID 16678169, PMID 21173190, PMID 22409430, PMID 16460752, PMID 24549054, PMID 7772607, PMID 14702039, PMID 17974005